AGORA2 Salmonella enterica subsp enterica serovar Newport str Levine 1: Fluorobenzoate degradation
Organism: Salmonella enterica subsp enterica serovar Newport str Levine 1
3 reactions and 1 gene.

1. 3-fluorocyclohexadiene-cis,cis-1,2-diol-1-carboxylate:NAD+oxidoreductase (decarboxylating)
   3-Fluorocyclohexadiene-cis,cis-1,2-diol-1-carboxylate + NAD+ → 3-Fluorocatechol + CO2 + NADH  (cytosol)
   Genes: WP_001112175.1

2. 4-fluorocyclohexadiene-cis,cis-1,2-diol-1-carboxylate:NAD+oxidoreductase (decarboxylating)
   4-Fluorocyclohexadiene-cis,cis-1,2-diol-1-carboxylate + NAD+ ⇌ 4-Fluorocatechol + CO2 + NADH  (cytosol)
   Genes: WP_001112175.1

3. 5-Fluorocyclohexadiene-cis,cis-1,2-diol-1-carboxylate:NAD+oxidoreductase (decarboxylating)
   5-Fluorocyclohexadiene-cis,cis-1,2-diol-1-carboxylate + NAD+ ⇌ 4-Fluorocatechol + CO2 + NADH  (cytosol)
   Genes: WP_001112175.1